iTpar (maureencarey/paradigm): Vitamins & Cofactor Biosynthesis
Organism: an organism or community that the file does not name
4 reactions.
The model file names no subsystems; reactions are grouped by the subsystem or pathway that their identifiers have in BiGG, VMH, KEGG or MetaCyc, so a group may be only a fragment of its pathway.

- H+ + NADH + Oxaloacetate => L-Malate + NAD+ in the cytoplasm. MDHi2 (EC 1.1.1.299, 1.1.1.37), no gene assigned.
- L-Malate + NADP+ => H+ + NADPH + Oxaloacetate in the cytoplasm. MDHy (EC 1.1.1.299, 1.1.1.82), no gene assigned.
- NADP+ + Sl L c => 3-Sulfopyruvate + H+ + NADPH in the cytoplasm. SLDy (EC 1.1.1.272), no gene assigned.
- 3-Sulfopyruvate + H+ + NADH => NAD+ + Sl L c in the cytoplasm. SLDxi2 (EC 1.1.1.310), no gene assigned.